SRR9220228.asm1 (Gibbons-Lab/2021_microbiome_course_data): Energy Production and Conversion
Organism: an organism or community that the file does not name
11 reactions and 9 genes.
The model file names no subsystems; reactions are grouped by the subsystem or pathway that their identifiers have in BiGG, VMH, KEGG or MetaCyc, so a group may be only a fragment of its pathway.

1. Salicin 6-phosphate glucohydrolase (6PHBG2)
   H2O + Salicin 6-phosphate <-> 2-(Hydroxymethyl)phenol + Beta D glucose 6 phosphate  (cytosol)
   Genes: k141_485_3

2. Acylphosphatase (2) (ACYP_3)
   Acetyl phosphate + H2O -> Acetate + H+ + Phosphate  (cytosol)
   Genes: k141_216_212

3. Acetyl-CoA synthetase (ACS_1)
   Acetate + ATP + CoA -> Acetyl-CoA + AMP + Diphosphate  (cytosol)
   Genes: k141_496_231

4. Isocitrate:NADP+ oxidoreductase (decarboxylating) (ICITRED)
   Isocitrate + NADP+ <-> H+ + NADPH + Oxalosuccinate  (cytosol)
   Genes: k141_216_60

5. Oxalosuccinate carboxy-lyase (2-oxoglutarate-forming) (OSUCCL)
   H+ + Oxalosuccinate -> 2-Oxoglutarate + CO2  (cytosol)
   Genes: k141_216_60

6. Lactate-quinone oxidoreductase (L_LACD3_1)
   L-Lactate + Menaquinone 7 -> Menaquinol 7 + Pyruvate  (cytosol)
   Genes: k141_147_166

7. Pyruvate:menaquinone oxidoreductase (POX3)
   H2O + Menaquinone 7 + Pyruvate -> Acetate + CO2 + Menaquinol 7  (cytosol)
   Genes: k141_204_166

8. Malate dehydrogenase (menaquinone 7 as acceptor) (MDH3_1)
   L-Malate + Menaquinone 7 -> Menaquinol 7 + Oxaloacetate  (cytosol)
   Genes: k141_147_166

9. Phosphofructokinase (s7p) (PFK_4)
   ATP + Sedoheptulose 7-phosphate -> ADP + Sedoheptulose 1,7-bisphosphate + H+  (cytosol)
   Genes: k141_372_66

10. Glyceraldehyde-3-phosphate dehydrogenase (GAPD_1)
   Glyceraldehyde 3-phosphate + NAD+ + Phosphate -> 3-Phospho-D-glyceroyl phosphate + NADH + H+  (cytosol)
   Genes: k141_219_171

11. Glyceraldehyde-3-phosphate dehydrogenase (NADP) (GAPDy)
   3-Phospho-D-glyceroyl phosphate + NADPH + H+ -> Glyceraldehyde 3-phosphate + NADP+ + Phosphate  (cytosol)
   Genes: k141_485_28

Genes: k141_485_3, k141_496_231, k141_216_212, k141_219_171, k141_485_28, k141_216_60, k141_147_166, k141_372_66, k141_204_166